Pentose and glucuronate interconversions in an organism or community that the file does not name
Subsystem of S94_minglc_871_04-11-2021 (andreas-wagner-uzh/community-assembly-2022), a genome-scale metabolic model of an organism or community that the file does not name. It holds 4 reactions.
The model file names no subsystems; reactions are grouped by the subsystem or pathway that their identifiers have in BiGG, VMH, KEGG or MetaCyc, so a group may be only a fragment of its pathway.

1. D-Ribitol-5-phosphate:NAD+ 2-oxidoreductase
   NAD + Ribitol 5-phosphate <-> NADH + H+ + ru5p-D  (cytosol)

2. 3-Dehydro-L-gulonate:NAD+ 2-oxidoreductase
   NAD + 3dhguln <-> NADH + H+ + 23doguln  (cytosol)

3. rxn07491
   NADP + galctn-L <-> NADPH + H+ + galur  (cytosol)

4. D-arabinitol:NAD 4-oxidoreductase
   NAD + D-Lyxitol <-> NADH + H+ + xylu-D  (cytosol)